Model Exported from COBRA Toolbox (hongzhonglu/yeast_GEM_multi_omics_analysis): genome-scale metabolic model of Saccharomyces cerevisiae S288C
File BY4741_Stressed_1784042160_C50_BY1.xml in the GitHub repository hongzhonglu/yeast_GEM_multi_omics_analysis.

The model has 3191 reactions, 2476 metabolites and 797 genes. Metabolites by compartment: cytoplasm 2476.

Subsystems (reactions, genes):
- Glycerophospholipid metabolism: 352, 23
- Exchange reaction: 273, 0
- Glycerolipid metabolism: 254, 24
- Transport [c, e]: 203, 86
- SLIME reaction: 188, 0
- Inositol phosphate metabolism: 182, 19
- Transport [c, m]: 111, 23
- Sphingoglycolipid metabolism: 85, 3
- Sphingolipid metabolism: 84, 14
- Transport [erm, lp]: 78, 0
- Transport [c, erm]: 72, 3
- Purine metabolism: 60, 36
- Transport [ce, erm]: 60, 2
- Pyrimidine metabolism: 54, 24
- Transport [c, n]: 49, 0
- Fatty acid degradation: 44, 3
- Transport [er, g]: 40, 0
- Transport [erm, gm]: 40, 3
- Transport [erm, vm]: 40, 0
- Transport [c, v]: 34, 11
- Transport [c, lp]: 34, 0
- Glycine, serine and threonine metabolism: 31, 21
- Transport [c, ce]: 30, 5
- Transport [erm, mm]: 30, 0
- Transport [c, p]: 28, 1
- Transport [c, er]: 28, 4
- tRNA metabolism: 27, 28
- Glycolysis / gluconeogenesis: 26, 42
- Arginine and proline metabolism: 25, 15
- Steroid biosynthesis: 23, 18
- Valine, leucine and isoleucine metabolism: 22, 12
- Fatty acid biosynthesis: 22, 11
- Terpenoid backbone biosynthesis: 22, 12
- Biosynthesis of unsaturated fatty acids: 21, 5
- Fatty acid ester pathway: 21, 23
- Phenylalanine, tyrosine and tryptophan biosynthesis: 19, 13
- Cysteine and methionine metabolism: 18, 19
- Alanine, aspartate and glutamate metabolism: 15, 17
- Pentose phosphate pathway: 15, 20
- Transport [c, mm]: 15, 1
- Tryptophan metabolism: 14, 12
- Citrate cycle (TCA cycle): 14, 23
- Pyruvate metabolism: 13, 18
- Alternate carbon metabolism: 13, 6
- Glutathione metabolism: 13, 21
- Transport [c, vm]: 13, 0
- Folate biosynthesis: 12, 8
- Sulfur metabolism: 12, 11
- Complex alcohol metabolism: 12, 13
- Nicotinate and nicotinamide metabolism: 12, 16
- Porphyrin and chlorophyll metabolism: 12, 15
- Transport [c, g]: 12, 1
- Dipeptidases: 12, 3
- Histidine metabolism: 11, 8
- Riboflavin metabolism: 11, 9
- Oxidative phosphorylation: 11, 54
- Starch and sucrose metabolism: 10, 23
- Thiamine metabolism: 10, 7
- Pantothenate and coa biosynthesis: 9, 10
- Arginine biosynthesis: 9, 7
- Tyrosine metabolism: 9, 7
- N-glycan biosynthesis: 9, 20
- Growth: 9, 0
- Lysine metabolism: 8, 10
- Fructose and mannose metabolism: 8, 9
- Phenylalanine metabolism: 8, 12
- Transport [erm, n]: 8, 0
- Transport [vm, gm]: 8, 0
- Transport [vm, ce]: 8, 0
- Butanoate metabolism: 6, 5
- Pentose and glucuronate interconversions: 6, 2
- Glyoxylate and dicarboxylate metabolism: 6, 2
- Amino sugar and nucleotide sugar metabolism: 6, 5
- Vitamin b6 metabolism: 6, 2
- Nitrogen metabolism: 6, 2
- Transport [c, gm]: 6, 0
- Transport [m, mm]: 6, 3
- Methylglyoxal metabolism: 6, 6
- One carbon pool by folate: 5, 7
- Galactose metabolism: 5, 2
- Transport [erm, er]: 5, 1
- Transport [p, m]: 5, 0
- Ubiquinone and other terpenoid-quinone biosynthesis: 4, 1
- Beta-alanine metabolism: 4, 3
- C5-branched dibasic acid metabolism: 3, 1
- Biotin metabolism: 2, 1
- Cellular response to anaerobic conditions: 2, 1
- Propanoate metabolism: 2, 1
- Superoxide metabolism: 2, 2
- Lipoic acid metabolism: 2, 1
- Ascorbate and aldarate metabolism: 2, 1
- Taurine and hypotaurine metabolism: 2, 0
- Carnitine metabolism: 1, 2
- Glycosylphosphatidylinositol (gpi)-anchor biosynthesis: 1, 2
- Transport [m, v]: 1, 2
- Other: 1, 1
- Threonylcarbamoyladenosine metabolism: 1, 1
- DNA repair: 1, 1
- Insect hormone biosynthesis: 1, 1

Biomass reaction biomass pseudoreaction: 55.3 ATP + 55.3 H2O + lipid + protein + carbohydrate + RNA + DNA + cofactor + ion => 55.3 ADP + biomass + 55.3 H+ + 55.3 phosphate